bin_16_metaspades (gzampieri/coco_paper): Nucleotide Salvage Pathway
Organism: an organism or community that the file does not name
85 reactions and 29 genes.
The model file names no subsystems; reactions are grouped by the subsystem or pathway that their identifiers have in BiGG, VMH, KEGG or MetaCyc, so a group may be only a fragment of its pathway.

1. 2',3'-cyclic-nucleotide phosphodiesterase (UMP) (periplasm) (23PDE2pp), EC 3.1.4.16
   2',3'-Cyclic UMP + H2O -> 3'-UMP + H+  (periplasm)
   Genes: bin_16_metaspades__3_20

2. 3'-nucleotidase (UMP) (periplasm) (3NTD2pp), EC 3.1.3.6
   3'-UMP + H2O -> Phosphate + Uridine  (periplasm)
   Genes: bin_16_metaspades__3_20

3. 2',3'-cyclic-nucleotide phosphodiesterase (CMP) (periplasm) (23PDE4pp), EC 3.1.4.16
   2',3'-Cyclic CMP + H2O -> 3'-cmp + H+  (periplasm)
   Genes: bin_16_metaspades__3_20

4. 3'-nucleotidase (CMP) (periplasm) (3NTD4pp), EC 3.1.3.6
   3'-cmp + H2O -> Cytidine + Phosphate  (periplasm)
   Genes: bin_16_metaspades__3_20

5. 2',3'-cyclic-nucleotide phosphodiesterase (AMP) (periplasm) (23PDE7pp), EC 3.1.4.16
   2',3'-Cyclic AMP + H2O -> 3'-AMP + H+  (periplasm)
   Genes: bin_16_metaspades__3_20

6. 3'-nucleotidase (AMP) (periplasm) (3NTD7pp), EC 3.1.3.6
   3'-AMP + H2O -> Adenosine + Phosphate  (periplasm)
   Genes: bin_16_metaspades__3_20

7. 2',3'-cyclic-nucleotide phosphodiesterase (GMP) (periplasm) (23PDE9pp), EC 3.1.4.16
   2',3'-Cyclic GMP + H2O -> 3'-GMP + H+  (periplasm)
   Genes: bin_16_metaspades__3_20

8. 3'-nucleotidase (GMP) (periplasm) (3NTD9pp), EC 3.1.3.6
   3'-GMP + H2O -> Guanosine + Phosphate  (periplasm)
   Genes: bin_16_metaspades__3_20

9. Adenylate kinase (ADK1), EC 2.7.4.3
   AMP + ATP <-> 2 ADP  (cytosol)
   Genes: bin_16_metaspades__2_70

10. Adentylate kinase (GTP) (ADK3), EC 2.7.4.4
   AMP + GTP <-> ADP + GDP  (cytosol)
   Genes: bin_16_metaspades__1_62

11. Ap4A synthetase (AP4AS), EC 2.7.7
   2 ATP + H+ -> P1,P4-Bis(5'-adenosyl) tetraphosphate + Diphosphate  (cytosol)
   Genes: bin_16_metaspades__1_3

12. Ap4A hydrolase (AP4AH), EC 3.6.1.41
   P1,P4-Bis(5'-adenosyl) tetraphosphate + H2O -> 2 ADP + 2 H+  (cytosol)

13. ATP amine hydrolysis (spontaneous) (ATPHs), EC 3.5.4.18
   ATP + H+ + H2O -> ITP + Ammonium  (cytosol)
   Genes: none (spontaneous)

14. Nucleoside-triphosphatase (ITP) (NTP10), EC 3.6.1.5
   H2O + ITP -> H+ + IDP + Phosphate  (cytosol)
   Genes: bin_16_metaspades__69_1

15. Nucleoside triphosphate pyrophosphorylase (itp) (NTPP9), EC 3.6.1.8
   H2O + ITP -> H+ + IMP + Diphosphate  (cytosol)
   Genes: bin_16_metaspades__3_63 or bin_16_metaspades__3_79

16. 5'-nucleotidase (IMP) (NTD11), EC 3.1.3.5
   H2O + IMP -> Inosine + Phosphate  (cytosol)
   Genes: bin_16_metaspades__3_45

17. Purine-nucleoside phosphorylase (Inosine) (PUNP5), EC 2.4.2.15
   Inosine + Phosphate <-> Hypoxanthine + Alpha-D-Ribose 1-phosphate  (cytosol)
   Genes: bin_16_metaspades__29_11

18. Hypoxanthine phosphoribosyltransferase (Hypoxanthine) (HXPRT), EC 2.4.2.8
   Hypoxanthine + 5-Phospho-alpha-D-ribose 1-diphosphate -> IMP + Diphosphate  (cytosol)
   Genes: bin_16_metaspades__2_7

19. Purine-nucleoside phosphorylase (Deoxyinosine) (PUNP6), EC 2.4.2.4
   Deoxyinosine + Phosphate <-> 2-Deoxy-D-ribose 1-phosphate + Hypoxanthine  (cytosol)
   Genes: bin_16_metaspades__29_11

20. Deoxyuridine phosphorylase (DURIPP), EC 2.4.2.4
   Deoxyuridine + Phosphate <-> 2-Deoxy-D-ribose 1-phosphate + Uracil  (cytosol)

21. Purine-nucleoside phosphorylase (Deoxyadenosine) (PUNP2), EC 2.4.2.1
   Deoxyadenosine + Phosphate <-> 2-Deoxy-D-ribose 1-phosphate + Adenine  (cytosol)
   Genes: bin_16_metaspades__29_11

22. Purine-nucleoside phosphorylase (Deoxyguanosine) (PUNP4), EC 2.4.2.4
   Deoxyguanosine + Phosphate <-> 2-Deoxy-D-ribose 1-phosphate + Guanine  (cytosol)
   Genes: bin_16_metaspades__29_11

23. Guanine phosphoribosyltransferase (GUAPRT), EC 2.4.2.8
   Guanine + 5-Phospho-alpha-D-ribose 1-diphosphate -> GMP + Diphosphate  (cytosol)
   Genes: bin_16_metaspades__2_7 or bin_16_metaspades__4_52

24. Guanylate kinase (GMP:ATP) (GK1), EC 2.7.4.8
   ATP + GMP <-> ADP + GDP  (cytosol)
   Genes: bin_16_metaspades__1_62

25. 5'-nucleotidase (GMP) (NTD9), EC 3.1.3.5
   GMP + H2O -> Guanosine + Phosphate  (cytosol)
   Genes: bin_16_metaspades__3_20 or bin_16_metaspades__3_45

26. Purine-nucleoside phosphorylase (Guanosine) (PUNP3), EC 2.4.2.15
   Guanosine + Phosphate <-> Guanine + Alpha-D-Ribose 1-phosphate  (cytosol)
   Genes: bin_16_metaspades__29_11

27. Purine-nucleoside phosphorylase (Adenosine) (PUNP1), EC 2.4.2.1
   Adenosine + Phosphate <-> Adenine + Alpha-D-Ribose 1-phosphate  (cytosol)
   Genes: bin_16_metaspades__29_11

28. Adenine phosphoribosyltransferase (ADPT), EC 2.4.2.8
   Adenine + 5-Phospho-alpha-D-ribose 1-diphosphate -> AMP + Diphosphate  (cytosol)
   Genes: bin_16_metaspades__4_52

29. Purine-nucleoside phosphorylase (Xanthosine) (PUNP7), EC 2.4.2.1
   Phosphate + Xanthosine <-> Alpha-D-Ribose 1-phosphate + Xanthine  (cytosol)
   Genes: bin_16_metaspades__29_11

30. Pyrimidine-nucleoside phosphorylase (uracil) (PYNP2r), EC 2.4.2.3
   Phosphate + Uridine <-> Alpha-D-Ribose 1-phosphate + Uracil  (cytosol)
   Genes: bin_16_metaspades__16_7

31. Uracil phosphoribosyltransferase (UPPRT), EC 2.4.2.9
   5-Phospho-alpha-D-ribose 1-diphosphate + Uracil -> Diphosphate + UMP  (cytosol)
   Genes: bin_16_metaspades__5_5 or bin_16_metaspades__70_4

32. 5'-nucleotidase (UMP) (NTD2), EC 3.1.3.5
   H2O + UMP -> Phosphate + Uridine  (cytosol)
   Genes: bin_16_metaspades__3_20 or bin_16_metaspades__3_45

33. Uridine kinase  ATPUridine (URIK1), EC 2.7.1.48
   ATP + Uridine -> ADP + H+ + UMP  (cytosol)
   Genes: bin_16_metaspades__18_15 or bin_16_metaspades__56_4

34. UMP kinase (UMPK), EC 2.7.4.4
   ATP + UMP <-> ADP + UDP  (cytosol)
   Genes: bin_16_metaspades__12_6 or bin_16_metaspades__97_1 or bin_16_metaspades__97_2

35. Uridine kinase (GTP:Uridine) (URIK2), EC 2.7.1.48
   GTP + Uridine -> GDP + H+ + UMP  (cytosol)
   Genes: bin_16_metaspades__18_15 or bin_16_metaspades__56_4

36. Cytidylate kinase (CMP) (CYTK1), EC 2.7.4.25
   ATP + CMP <-> ADP + CDP  (cytosol)
   Genes: bin_16_metaspades__97_1 or bin_16_metaspades__97_2

37. Pyruvate kinase(4) (PYK4), EC 2.7.1.40
   CDP + H+ + Phosphoenolpyruvate -> CTP + Pyruvate  (cytosol)
   Genes: bin_16_metaspades__4_33

38. Nucleoside-triphosphatase (CTP) (NTP5), EC 3.6.1.5
   CTP + H2O -> CDP + H+ + Phosphate  (cytosol)
   Genes: bin_16_metaspades__69_1

39. Ribonucleoside-diphosphate reductase (CDP) (RNDR3), EC 1.17.4.1
   CDP + Reduced thioredoxin -> DCDP + H2O + Oxidized thioredoxin  (cytosol)
   Genes: bin_16_metaspades__18_13

40. Cytidylate kinase (dCMP) (CYTK2), EC 2.7.4.25
   ATP + DCMP <-> ADP + DCDP  (cytosol)
   Genes: bin_16_metaspades__97_1 or bin_16_metaspades__97_2

41. Nucleoside-diphosphate kinase (ATP:dCDP) (NDPK7), EC 2.7.4.6
   ATP + DCDP <-> ADP + DCTP  (cytosol)

42. DCTP deaminase (DCTPD), EC 3.5.4.13
   DCTP + H+ + H2O -> DUTP + Ammonium  (cytosol)
   Genes: bin_16_metaspades__28_12

43. DUTP diphosphatase (DUTPDP), EC 3.6.1.23
   DUTP + H2O -> DUMP + H+ + Diphosphate  (cytosol)
   Genes: bin_16_metaspades__14_11 or bin_16_metaspades__3_63

44. 5'-nucleotidase (dUMP) (NTD1), EC 3.1.3.89
   DUMP + H2O -> Deoxyuridine + Phosphate  (cytosol)
   Genes: bin_16_metaspades__3_20 or bin_16_metaspades__3_45

45. Deoxyuridine kinase (ATP:Deoxyuridine) (DURIK1), EC 2.7.1.21
   ATP + Deoxyuridine -> ADP + DUMP + H+  (cytosol)

46. Uridylate kinase (dUMP) (URIDK2r), EC 2.7.4.9
   ATP + DUMP <-> ADP + DUDP  (cytosol)
   Genes: bin_16_metaspades__12_6 or bin_16_metaspades__97_1 or bin_16_metaspades__97_2

47. Nucleoside triphosphate pyrophosphorylase (dctp) (NTPP3), EC 3.6.1.65
   DCTP + H2O -> DCMP + H+ + Diphosphate  (cytosol)
   Genes: bin_16_metaspades__3_63

48. 5'-nucleotidase (dCMP) (NTD3), EC 3.1.3.89
   DCMP + H2O -> Deoxycytidine + Phosphate  (cytosol)
   Genes: bin_16_metaspades__3_20 or bin_16_metaspades__3_45

49. Deoxycytidine deaminase (DCYTD), EC 3.5.4.5
   Deoxycytidine + H+ + H2O -> Deoxyuridine + Ammonium  (cytosol)
   Genes: bin_16_metaspades__19_16

50. Nucleoside triphosphate pyrophosphorylase (ctp) (NTPP4), EC 3.6.1.8
   CTP + H2O -> CMP + H+ + Diphosphate  (cytosol)
   Genes: bin_16_metaspades__3_63

51. DATP amine hydrolysis (spontaneous) (DATPHs)
   DATP + H+ + H2O -> DITP + Ammonium  (cytosol)
   Genes: none (spontaneous)

52. Nucleoside triphosphate pyrophosphorylase (ditp) (NTPP10), EC 3.6.1.66
   DITP + H2O -> DIMP + H+ + Diphosphate  (cytosol)
   Genes: bin_16_metaspades__3_63 or bin_16_metaspades__3_79

53. 5'-nucleotidase (dIMP) (NTD12)
   DIMP + H2O -> Deoxyinosine + Phosphate  (cytosol)
   Genes: bin_16_metaspades__3_45

54. Diguanylate cyclase (DGUNC)
   2 GTP -> 2 Diphosphate + Cyclic diguanosine monophosphate  (cytosol)
   Genes: bin_16_metaspades__31_5 or bin_16_metaspades__3_47 or bin_16_metaspades__7_8

55. GTP amine hydrolysis (spontaneous) (GTPHs)
   GTP + H+ + H2O -> Ammonium + XTP  (cytosol)
   Genes: none (spontaneous)

56. Nucleoside triphosphate pyrophosphorylase (xtp) (NTPP11), EC 3.6.1.66
   H2O + XTP -> H+ + Diphosphate + Xanthosine 5'-phosphate  (cytosol)
   Genes: bin_16_metaspades__3_79

57. 5'-nucleotidase (XMP) (NTD10), EC 3.1.3.5
   H2O + Xanthosine 5'-phosphate -> Phosphate + Xanthosine  (cytosol)
   Genes: bin_16_metaspades__3_20 or bin_16_metaspades__3_45

58. Linear diguanylate phosphodiesterase (LDGUNPD)
   H2O + 5-Phosphoguanylyl(3->5)guanosine -> 2 GMP + H+  (cytosol)

59. Nicotinate-nucleotide adenylyltransferase (NNATr), EC 2.7.7.18
   ATP + H+ + Nicotinate D-ribonucleotide <-> Deamino-NAD+ + Diphosphate  (cytosol)
   Genes: bin_16_metaspades__3_60

60. 5'-nucleotidase (CMP) (NTD4), EC 3.1.3.91
   CMP + H2O -> Cytidine + Phosphate  (cytosol)
   Genes: bin_16_metaspades__3_20 or bin_16_metaspades__3_45

61. Cytidine deaminase (CYTD), EC 3.5.4.5
   Cytidine + H+ + H2O -> Ammonium + Uridine  (cytosol)
   Genes: bin_16_metaspades__19_16

62. ATP:cytidine 5'-phosphotransferase (CYTDK1), EC 2.7.1.48
   ATP + Cytidine -> ADP + CMP + H+  (cytosol)
   Genes: bin_16_metaspades__56_4

63. Cytidine kinase (GTP) (CYTDK2), EC 2.7.1.48
   Cytidine + GTP -> CMP + GDP + H+  (cytosol)
   Genes: bin_16_metaspades__18_15 or bin_16_metaspades__56_4

64. 5'-nucleotidase (AMP) (NTD7), EC 3.1.3.5
   AMP + H2O -> Adenosine + Phosphate  (cytosol)
   Genes: bin_16_metaspades__3_20 or bin_16_metaspades__3_45

65. Nucleoside-triphosphatase (GTP) (NTP3), EC 3.6.5.6
   GTP + H2O -> GDP + H+ + Phosphate  (cytosol)
   Genes: bin_16_metaspades__69_1

66. Nucleoside triphosphate pyrophosphorylase (gtp) (NTPP2), EC 3.6.1.8
   GTP + H2O -> GMP + H+ + Diphosphate  (cytosol)
   Genes: bin_16_metaspades__3_63

67. Nucleoside triphosphate pyrophosphorylase (datp) (NTPP5), EC 3.6.1.19
   DATP + H2O -> DAMP + H+ + Diphosphate  (cytosol)
   Genes: bin_16_metaspades__3_63

68. Deoxyadenylate kinase (DADK), EC 2.7.4.3
   ATP + DAMP <-> ADP + DADP  (cytosol)
   Genes: bin_16_metaspades__2_70

69. 5'-nucleotidase (dAMP) (NTD6), EC 3.1.3.89
   DAMP + H2O -> Deoxyadenosine + Phosphate  (cytosol)
   Genes: bin_16_metaspades__3_20 or bin_16_metaspades__3_45

70. Nucleoside triphosphate pyrophosphorylase (atp) (NTPP6), EC 3.6.1.8
   ATP + H2O -> AMP + H+ + Diphosphate  (cytosol)
   Genes: bin_16_metaspades__3_63

71. Pyruvate kinase(2) (PYK2), EC 2.7.1.40
   H+ + Phosphoenolpyruvate + UDP -> Pyruvate + UTP  (cytosol)
   Genes: bin_16_metaspades__4_33

72. Nucleoside triphosphate pyrophosphorylase (utp) (NTPP8), EC 3.6.1.8
   H2O + UTP -> H+ + Diphosphate + UMP  (cytosol)
   Genes: bin_16_metaspades__3_63

73. Pyruvate kinase(3) (PYK3), EC 2.7.1.40
   GDP + H+ + Phosphoenolpyruvate -> GTP + Pyruvate  (cytosol)
   Genes: bin_16_metaspades__4_33

74. Ribonucleoside-diphosphate reductase (ADP) (RNDR1), EC 1.17.4.1
   ADP + Reduced thioredoxin -> DADP + H2O + Oxidized thioredoxin  (cytosol)
   Genes: bin_16_metaspades__18_13

75. Ribonucleoside-diphosphate reductase (GDP) (RNDR2), EC 1.17.4.1
   GDP + Reduced thioredoxin -> DGDP + H2O + Oxidized thioredoxin  (cytosol)
   Genes: bin_16_metaspades__18_13

76. Deoxyguanylate kinase (dGMP:ATP) (DGK1), EC 2.7.4.8
   ATP + DGMP <-> ADP + DGDP  (cytosol)
   Genes: bin_16_metaspades__1_62

77. Ribonucleoside-diphosphate reductase (UDP) (RNDR4), EC 1.17.4.1
   Reduced thioredoxin + UDP -> DUDP + H2O + Oxidized thioredoxin  (cytosol)
   Genes: bin_16_metaspades__18_13

78. Ribonucleoside triphosphate reductase  GTP (RNTR2), EC 1.17.4.2
   GTP + Reduced thioredoxin -> DGTP + H2O + Oxidized thioredoxin  (cytosol)

79. Nucleoside triphosphate pyrophosphorylase (dgtp) (NTPP1), EC 3.6.1.19
   DGTP + H2O -> DGMP + H+ + Diphosphate  (cytosol)
   Genes: bin_16_metaspades__3_63

80. 5'-nucleotidase (dGMP) (NTD8), EC 3.1.3.89
   DGMP + H2O -> Deoxyguanosine + Phosphate  (cytosol)
   Genes: bin_16_metaspades__3_20 or bin_16_metaspades__3_45

81. DTMP kinase (DTMPK), EC 2.7.4.9
   ATP + DTMP <-> ADP + DTDP  (cytosol)
   Genes: bin_16_metaspades__43_4

82. Nucleoside-diphosphate kinase (ATP:dTDP) (NDPK4), EC 2.7.4.6
   ATP + DTDP <-> ADP + DTTP  (cytosol)

83. Nucleoside triphosphate pyrophosphorylase (dttp) (NTPP7), EC 3.6.1.19
   DTTP + H2O -> DTMP + H+ + Diphosphate  (cytosol)
   Genes: bin_16_metaspades__3_63

84. 5'-nucleotidase (dTMP) (NTD5), EC 3.1.3.89
   DTMP + H2O -> Phosphate + Thymidine  (cytosol)
   Genes: bin_16_metaspades__3_20 or bin_16_metaspades__3_45

85. Thymidine kinase (ATP:thymidine) (TMDK1), EC 2.7.1.21
   ATP + Thymidine -> ADP + DTMP + H+  (cytosol)

Genes: bin_16_metaspades__3_20, bin_16_metaspades__2_70, bin_16_metaspades__1_62, bin_16_metaspades__4_52, bin_16_metaspades__1_3, bin_16_metaspades__19_16, bin_16_metaspades__56_4, bin_16_metaspades__18_15, bin_16_metaspades__97_1, bin_16_metaspades__97_2, bin_16_metaspades__28_12, bin_16_metaspades__31_5, bin_16_metaspades__3_47, bin_16_metaspades__7_8, bin_16_metaspades__43_4, bin_16_metaspades__14_11, bin_16_metaspades__3_63, bin_16_metaspades__2_7, bin_16_metaspades__3_60, bin_16_metaspades__3_45, bin_16_metaspades__69_1, bin_16_metaspades__3_79, bin_16_metaspades__29_11, bin_16_metaspades__4_33, bin_16_metaspades__16_7, bin_16_metaspades__18_13, bin_16_metaspades__12_6, bin_16_metaspades__5_5, bin_16_metaspades__70_4